One subsystem of modelSCE_HSA (edkerk/pcSecYeastSpecies), a genome-scale metabolic model of Saccharomyces cerevisiae S288C: 9745 reactions and 290 genes (part 33 of 40).
The model file names no subsystems; reactions are grouped by the subsystem or pathway that their identifiers have in BiGG, VMH, KEGG or MetaCyc, so a group may be only a fragment of its pathway.

7914. Importing YPR001W into m
   YPR001W_peptide [cytoplasm] => YPR001W_peptide [mitochondrion]

7915. export YPR001W subunit from m
   YPR001W_subunit [mitochondrion] => YPR001W_subunit [cytoplasm]

7916. YPR003C_Post_translation_PSTA_sec_BIP_NEFS_complex
   19 H2O [cytoplasm] + 19 ATP [cytoplasm] + YPR003C_translocate_3 [cytoplasm] => 19 H+ [cytoplasm] + 19 phosphate [cytoplasm] + 19 ADP [cytoplasm] + YPR003C [endoplasmic reticulum]

7917. YPR003C_ERADM_sec_Sbh1p_Sss1p_Ssh1p_Cdc48p_Ubx2p_Ufd1p_Npl4p_complex
   8 Ubiquitin_for_Transfer [cytoplasm] + YPR003C_misf_G5 [endoplasmic reticulum] => 8 Ubiquitin [cytoplasm] + YPR003C_misf_G6 [cytoplasm]

7918. YPR003C_COPII_common_ERGLA_Sec12p_Sar1p_Sec23p_Sec24p_Erv29p COPII formation
   YPR003C_COP_coated [endoplasmic reticulum] => YPR003C_COP_coated [cytoplasm]

7919. YPR003C_COPII_common_ERGLA_Ypt1p_Uso1p_bug1p_Bet3p_Bet5p_Trs20p_Trs23p_Trs31p_Trs33p COPII fusion
   H2O [cytoplasm] + GTP [cytoplasm] + YPR003C_COP_coated [cytoplasm] => H+ [cytoplasm] + phosphate [cytoplasm] + GDP [cytoplasm] + YPR003C [Golgi]

7920. YPR003C mature GLER COPI formation Arf1p Gea1p Gea2p Rer1p Erd2p Cop1p Sec26p Sec27p Sec21p Ret2p Sec28p Ret3p
   2 H2O [cytoplasm] + 2 GTP [cytoplasm] + YPR003C_mature [Golgi] => 2 H+ [cytoplasm] + 2 phosphate [cytoplasm] + 2 GDP [cytoplasm] + YPR003C_mature_COPI_G1 [cytoplasm]

7921. YPR003C mature GLER COPI uncoating and fission Rer1p Ret2p Cop1p Sec27p Sec21p Bet1p
   YPR003C_mature_COPI_G1 [cytoplasm] => YPR003C_mature [endoplasmic reticulum]

7922. YPR003C_mature_GLER3_final demand
   YPR003C_mature [endoplasmic reticulum] => YPR003C_folding [endoplasmic reticulum membrane]

7923. r_4329_fwd_complex_formation
   YPR003C_folding [endoplasmic reticulum membrane] => r_4329_fwd_complex [cytoplasm]

7924. r_4329_rvs_complex_formation
   YPR003C_folding [endoplasmic reticulum membrane] => r_4329_rvs_complex [cytoplasm]

7925. Importing YPR006C into m
   YPR006C_peptide [cytoplasm] => YPR006C_peptide [mitochondrion]

7926. export YPR006C subunit from m
   YPR006C_subunit [mitochondrion] => YPR006C_subunit [cytoplasm]

7927. Importing YPR011C into m
   YPR011C_peptide [cytoplasm] => YPR011C_peptide [mitochondrion]

7928. export YPR011C subunit from m
   YPR011C_subunit [mitochondrion] => YPR011C_subunit [cytoplasm]

7929. Importing YPR020W into m
   YPR020W_peptide [cytoplasm] => YPR020W_peptide [mitochondrion]

7930. export YPR020W subunit from m
   YPR020W_subunit [mitochondrion] => YPR020W_subunit [cytoplasm]

7931. Importing YPR021C into m
   YPR021C_peptide [cytoplasm] => YPR021C_peptide [mitochondrion]

7932. export YPR021C subunit from m
   YPR021C_subunit [mitochondrion] => YPR021C_subunit [cytoplasm]

7933. YPR026W Signal peptidase
   H2O [cytoplasm] + YPR026W_translocate_3 [cytoplasm] => YPR026W [endoplasmic reticulum] + YPR026W_sp [endoplasmic reticulum]

7934. YPR026W_export sp to cytosol
   YPR026W_sp [endoplasmic reticulum] => YPR026W_sp [cytoplasm]

7935. YPR026W_M9_Survaliancecplx formation of misfoled protein_Yos9p_Hrd1p_Hrd3p
   8 Ubiquitin_for_Transfer [cytoplasm] + YPR026W_M9_misf_G5 [endoplasmic reticulum] => 8 Ubiquitin [cytoplasm] + YPR026W_M9_misf_G6 [cytoplasm]

7936. YPR026W M9 ERAD sec Dsk2p Rad23p Png1p Uba1p complex
   YPR026W_M9_misf_G6 [cytoplasm] => 56 N-acetyl-alpha-D-glucosamine 1-phosphate [cytoplasm] + 196 D-mannose [endoplasmic reticulum] + YPR026W_misfolding [cytoplasm]

7937. YPR026W_M8_COPII_common_ERGLA_Sec12p_Sar1p_Sec23p_Sec24p_Erv29p COPII formation
   YPR026W_M8_COP_coated [endoplasmic reticulum] => YPR026W_M8_COP_coated [cytoplasm]

7938. YPR026W_M8_COPII_common_ERGLA_Ypt1p_Uso1p_bug1p_Bet3p_Bet5p_Trs20p_Trs23p_Trs31p_Trs33p COPII fusion
   H2O [cytoplasm] + GTP [cytoplasm] + YPR026W_M8_COP_coated [cytoplasm] => H+ [cytoplasm] + phosphate [cytoplasm] + GDP [cytoplasm] + YPR026W_M8 [Golgi]

7939. YPR026W M8 GNG G4 mature LDSV Arf1p Sec3p Sec5p Sec6p Sec8p Sec10p Sec15p Exo70p Exo84p Sec4p Chc1p Clc1p
   H2O [cytoplasm] + GTP [cytoplasm] + YPR026W_M8_GNG_G4_mature [Golgi] => H+ [cytoplasm] + phosphate [cytoplasm] + GDP [cytoplasm] + YPR026W_folding [cell envelope]

7940. r_0193_1_complex_formation
   YPR026W_folding [cell envelope] => r_0193_1_complex [cytoplasm]

7941. YPR036W_Post_translation_PSTA_sec_BIP_NEFS_complex
   12 H2O [cytoplasm] + 12 ATP [cytoplasm] + YPR036W_translocate_3 [cytoplasm] => 12 H+ [cytoplasm] + 12 phosphate [cytoplasm] + 12 ADP [cytoplasm] + YPR036W [endoplasmic reticulum]

7942. YPR036W_Survaliancecplx formation of misfoled protein_Yos9p_Hrd1p_Hrd3p
   8 Ubiquitin_for_Transfer [cytoplasm] + YPR036W_misf_G5 [endoplasmic reticulum] => 8 Ubiquitin [cytoplasm] + YPR036W_misf_G6 [cytoplasm]

7943. YPR036W_COPII_common_ERGLA_Sec12p_Sar1p_Sec23p_Sec24p_Erv29p COPII formation
   YPR036W_COP_coated [endoplasmic reticulum] => YPR036W_COP_coated [cytoplasm]

7944. YPR036W_COPII_common_ERGLA_Ypt1p_Uso1p_bug1p_Bet3p_Bet5p_Trs20p_Trs23p_Trs31p_Trs33p COPII fusion
   H2O [cytoplasm] + GTP [cytoplasm] + YPR036W_COP_coated [cytoplasm] => H+ [cytoplasm] + phosphate [cytoplasm] + GDP [cytoplasm] + YPR036W [Golgi]

7945. YPR036W_mature_Direct vacuol transit pathway_Apl6p_Aps3p_Apm3p_Apl5p_Vam3p_Clc1p_Chc1p_Arf1p_Swa2p_Vps1p
   4 H2O [cytoplasm] + 4 GTP [cytoplasm] + YPR036W_mature [Golgi] => 4 H+ [cytoplasm] + 4 phosphate [cytoplasm] + 4 GDP [cytoplasm] + YPR036W_folding [vacuolar membrane]

7946. Importing YPR047W into m
   YPR047W_peptide [cytoplasm] => YPR047W_peptide [mitochondrion]

7947. export YPR047W subunit from m
   YPR047W_subunit [mitochondrion] => YPR047W_subunit [cytoplasm]

7948. Importing YPR058W into m
   YPR058W_peptide [cytoplasm] => YPR058W_peptide [mitochondrion]

7949. export YPR058W subunit from m
   YPR058W_subunit [mitochondrion] => YPR058W_subunit [cytoplasm]

7950. Importing YPR060C into n
   YPR060C_peptide [cytoplasm] => YPR060C_peptide [nucleus]

7951. export YPR060C subunit from n
   YPR060C_subunit [nucleus] => YPR060C_subunit [cytoplasm]

7952. Importing YPR062W into n
   YPR062W_peptide [cytoplasm] => YPR062W_peptide [nucleus]

7953. export YPR062W subunit from n
   YPR062W_subunit [nucleus] => YPR062W_subunit [cytoplasm]

7954. Importing YPR069C into n
   YPR069C_peptide [cytoplasm] => YPR069C_peptide [nucleus]

7955. export YPR069C subunit from n
   YPR069C_subunit [nucleus] => YPR069C_subunit [cytoplasm]

7956. Importing YPR113W into m
   YPR113W_peptide [cytoplasm] => YPR113W_peptide [mitochondrion]

7957. export YPR113W subunit from m
   YPR113W_subunit [mitochondrion] => YPR113W_subunit [cytoplasm]

7958. YPR121W Signal peptidase
   H2O [cytoplasm] + YPR121W_translocate_3 [cytoplasm] => YPR121W [endoplasmic reticulum] + YPR121W_sp [endoplasmic reticulum]

7959. YPR121W_export sp to cytosol
   YPR121W_sp [endoplasmic reticulum] => YPR121W_sp [cytoplasm]

7960. YPR121W_Survaliancecplx formation of misfoled protein_Yos9p_Hrd1p_Hrd3p
   8 Ubiquitin_for_Transfer [cytoplasm] + YPR121W_misf_G5 [endoplasmic reticulum] => 8 Ubiquitin [cytoplasm] + YPR121W_misf_G6 [cytoplasm]

7961. YPR121W_COPII_common_ERGLA_Sec12p_Sar1p_Sec23p_Sec24p_Erv29p COPII formation
   YPR121W_COP_coated [endoplasmic reticulum] => YPR121W_COP_coated [cytoplasm]

7962. YPR121W_COPII_common_ERGLA_Ypt1p_Uso1p_bug1p_Bet3p_Bet5p_Trs20p_Trs23p_Trs31p_Trs33p COPII fusion
   H2O [cytoplasm] + GTP [cytoplasm] + YPR121W_COP_coated [cytoplasm] => H+ [cytoplasm] + phosphate [cytoplasm] + GDP [cytoplasm] + YPR121W [Golgi]

7963. YPR121W mature HDSVI Arf1p Pep12p Swa2p Chc1p Clc1p Apl4p Apl2p Apm1p Aps1p
   H2O [cytoplasm] + GTP [cytoplasm] + YPR121W_mature [Golgi] => H+ [cytoplasm] + phosphate [cytoplasm] + GDP [cytoplasm] + YPR121W_mature [cell envelope]

7964. YPR121W mature HDSVII Vps1p Chc1p Clc1p
   H2O [cytoplasm] + GTP [cytoplasm] + YPR121W_mature [cell envelope] => H+ [cytoplasm] + phosphate [cytoplasm] + GDP [cytoplasm] + YPR121W_folding [extracellular]

7965. r_0561_3_complex_formation
   YPR121W_folding [extracellular] => r_0561_3_complex [cytoplasm]

7966. r_0903_3_complex_formation
   YPR121W_folding [extracellular] => r_0903_3_complex [cytoplasm]

7967. YPR138C Signal peptidase
   H2O [cytoplasm] + YPR138C_translocate_3 [cytoplasm] => YPR138C [endoplasmic reticulum] + YPR138C_sp [endoplasmic reticulum]

7968. YPR138C_export sp to cytosol
   YPR138C_sp [endoplasmic reticulum] => YPR138C_sp [cytoplasm]

7969. YPR138C_Survaliancecplx formation of misfoled protein_Yos9p_Hrd1p_Hrd3p
   8 Ubiquitin_for_Transfer [cytoplasm] + YPR138C_misf_G5 [endoplasmic reticulum] => 8 Ubiquitin [cytoplasm] + YPR138C_misf_G6 [cytoplasm]

7970. YPR138C_COPII_common_ERGLA_Sec12p_Sar1p_Sec23p_Sec24p_Erv29p COPII formation
   YPR138C_COP_coated [endoplasmic reticulum] => YPR138C_COP_coated [cytoplasm]

7971. YPR138C_COPII_common_ERGLA_Ypt1p_Uso1p_bug1p_Bet3p_Bet5p_Trs20p_Trs23p_Trs31p_Trs33p COPII fusion
   H2O [cytoplasm] + GTP [cytoplasm] + YPR138C_COP_coated [cytoplasm] => H+ [cytoplasm] + phosphate [cytoplasm] + GDP [cytoplasm] + YPR138C [Golgi]

7972. YPR138C mature LDSV Arf1p Sec3p Sec5p Sec6p Sec8p Sec10p Sec15p Exo70p Exo84p Sec4p Chc1p Clc1p
   H2O [cytoplasm] + GTP [cytoplasm] + YPR138C_mature [Golgi] => H+ [cytoplasm] + phosphate [cytoplasm] + GDP [cytoplasm] + YPR138C_folding [cell envelope]

7973. r_1115_4_fwd_complex_formation
   YPR138C_folding [cell envelope] => r_1115_4_fwd_complex [cytoplasm]

7974. r_1115_4_rvs_complex_formation
   YPR138C_folding [cell envelope] => r_1115_4_rvs_complex [cytoplasm]

7975. YPR139C Signal peptidase
   H2O [cytoplasm] + YPR139C_translocate_3 [cytoplasm] => YPR139C [endoplasmic reticulum] + YPR139C_sp [endoplasmic reticulum]

7976. YPR139C_export sp to cytosol
   YPR139C_sp [endoplasmic reticulum] => YPR139C_sp [cytoplasm]

7977. YPR139C_M9_Survaliancecplx formation of misfoled protein_Yos9p_Hrd1p_Hrd3p
   8 Ubiquitin_for_Transfer [cytoplasm] + YPR139C_M9_misf_G5 [endoplasmic reticulum] => 8 Ubiquitin [cytoplasm] + YPR139C_M9_misf_G6 [cytoplasm]

7978. YPR139C M9 ERAD sec Dsk2p Rad23p Png1p Uba1p complex
   YPR139C_M9_misf_G6 [cytoplasm] => 2 N-acetyl-alpha-D-glucosamine 1-phosphate [cytoplasm] + 7 D-mannose [endoplasmic reticulum] + YPR139C_misfolding [cytoplasm]

7979. YPR139C_M8_COPII_common_ERGLA_Sec12p_Sar1p_Sec23p_Sec24p_Erv29p COPII formation
   YPR139C_M8_COP_coated [endoplasmic reticulum] => YPR139C_M8_COP_coated [cytoplasm]

7980. YPR139C_M8_COPII_common_ERGLA_Ypt1p_Uso1p_bug1p_Bet3p_Bet5p_Trs20p_Trs23p_Trs31p_Trs33p COPII fusion
   H2O [cytoplasm] + GTP [cytoplasm] + YPR139C_M8_COP_coated [cytoplasm] => H+ [cytoplasm] + phosphate [cytoplasm] + GDP [cytoplasm] + YPR139C_M8 [Golgi]

7981. YPR139C M8 GNG G4 mature transportFromGolgiToOthercompartment
   YPR139C_M8_GNG_G4_mature [Golgi] => YPR139C_folding [cytoplasm]

7982. Importing YPR140W into m
   YPR140W_peptide [cytoplasm] => YPR140W_peptide [mitochondrion]

7983. export YPR140W subunit from m
   YPR140W_subunit [mitochondrion] => YPR140W_subunit [cytoplasm]

7984. YPR156C_Post_translation_PSTA_sec_BIP_NEFS_complex
   16 H2O [cytoplasm] + 16 ATP [cytoplasm] + YPR156C_translocate_3 [cytoplasm] => 16 H+ [cytoplasm] + 16 phosphate [cytoplasm] + 16 ADP [cytoplasm] + YPR156C [endoplasmic reticulum]

7985. YPR156C_Survaliancecplx formation of misfoled protein_Yos9p_Hrd1p_Hrd3p
   8 Ubiquitin_for_Transfer [cytoplasm] + YPR156C_misf_G5 [endoplasmic reticulum] => 8 Ubiquitin [cytoplasm] + YPR156C_misf_G6 [cytoplasm]

7986. YPR156C_COPII_common_ERGLA_Sec12p_Sar1p_Sec23p_Sec24p_Erv29p COPII formation
   YPR156C_COP_coated [endoplasmic reticulum] => YPR156C_COP_coated [cytoplasm]

7987. YPR156C_COPII_common_ERGLA_Ypt1p_Uso1p_bug1p_Bet3p_Bet5p_Trs20p_Trs23p_Trs31p_Trs33p COPII fusion
   H2O [cytoplasm] + GTP [cytoplasm] + YPR156C_COP_coated [cytoplasm] => H+ [cytoplasm] + phosphate [cytoplasm] + GDP [cytoplasm] + YPR156C [Golgi]

7988. YPR156C mature LDSV Arf1p Sec3p Sec5p Sec6p Sec8p Sec10p Sec15p Exo70p Exo84p Sec4p Chc1p Clc1p
   H2O [cytoplasm] + GTP [cytoplasm] + YPR156C_mature [Golgi] => H+ [cytoplasm] + phosphate [cytoplasm] + GDP [cytoplasm] + YPR156C_folding [cell envelope]

7989. r_1262_4_fwd_complex_formation
   YPR156C_folding [cell envelope] => r_1262_4_fwd_complex [cytoplasm]

7990. r_1262_4_rvs_complex_formation
   YPR156C_folding [cell envelope] => r_1262_4_rvs_complex [cytoplasm]

7991. r_1263_4_fwd_complex_formation
   YPR156C_folding [cell envelope] => r_1263_4_fwd_complex [cytoplasm]

7992. r_1263_4_rvs_complex_formation
   YPR156C_folding [cell envelope] => r_1263_4_rvs_complex [cytoplasm]

7993. YPR159W Signal peptidase
   H2O [cytoplasm] + YPR159W_translocate_3 [cytoplasm] => YPR159W [endoplasmic reticulum] + YPR159W_sp [endoplasmic reticulum]

7994. YPR159W_export sp to cytosol
   YPR159W_sp [endoplasmic reticulum] => YPR159W_sp [cytoplasm]

7995. YPR159W_M9_Survaliancecplx formation of misfoled protein_Yos9p_Hrd1p_Hrd3p
   8 Ubiquitin_for_Transfer [cytoplasm] + YPR159W_M9_misf_G5 [endoplasmic reticulum] => 8 Ubiquitin [cytoplasm] + YPR159W_M9_misf_G6 [cytoplasm]

7996. YPR159W M9 ERAD sec Dsk2p Rad23p Png1p Uba1p complex
   YPR159W_M9_misf_G6 [cytoplasm] => 10 N-acetyl-alpha-D-glucosamine 1-phosphate [cytoplasm] + 35 D-mannose [endoplasmic reticulum] + YPR159W_misfolding [cytoplasm]

7997. YPR159W_M8_COPII_common_ERGLA_Sec12p_Sar1p_Sec23p_Sec24p_Erv29p COPII formation
   YPR159W_M8_COP_coated [endoplasmic reticulum] => YPR159W_M8_COP_coated [cytoplasm]

7998. YPR159W_M8_COPII_common_ERGLA_Ypt1p_Uso1p_bug1p_Bet3p_Bet5p_Trs20p_Trs23p_Trs31p_Trs33p COPII fusion
   H2O [cytoplasm] + GTP [cytoplasm] + YPR159W_M8_COP_coated [cytoplasm] => H+ [cytoplasm] + phosphate [cytoplasm] + GDP [cytoplasm] + YPR159W_M8 [Golgi]

7999. YPR159W M8 GNG G4 mature LDSV Arf1p Sec3p Sec5p Sec6p Sec8p Sec10p Sec15p Exo70p Exo84p Sec4p Chc1p Clc1p
   H2O [cytoplasm] + GTP [cytoplasm] + YPR159W_M8_GNG_G4_mature [Golgi] => H+ [cytoplasm] + phosphate [cytoplasm] + GDP [cytoplasm] + YPR159W_folding [cell envelope]

8000. r_0006_2_complex_formation
   YPR159W_folding [cell envelope] => r_0006_2_complex [cytoplasm]

8001. YPR183W_Post_translation_PSTA_sec_BIP_NEFS_complex
   7 H2O [cytoplasm] + 7 ATP [cytoplasm] + YPR183W_translocate_3 [cytoplasm] => 7 H+ [cytoplasm] + 7 phosphate [cytoplasm] + 7 ADP [cytoplasm] + YPR183W [endoplasmic reticulum]

8002. YPR183W_ERADM_sec_Sbh1p_Sss1p_Ssh1p_Cdc48p_Ubx2p_Ufd1p_Npl4p_complex
   8 Ubiquitin_for_Transfer [cytoplasm] + YPR183W_misf_G5 [endoplasmic reticulum] => 8 Ubiquitin [cytoplasm] + YPR183W_misf_G6 [cytoplasm]

8003. YPR183W_COPII_common_ERGLA_Sec12p_Sar1p_Sec23p_Sec24p_Erv29p COPII formation
   YPR183W_COP_coated [endoplasmic reticulum] => YPR183W_COP_coated [cytoplasm]

8004. YPR183W_COPII_common_ERGLA_Ypt1p_Uso1p_bug1p_Bet3p_Bet5p_Trs20p_Trs23p_Trs31p_Trs33p COPII fusion
   H2O [cytoplasm] + GTP [cytoplasm] + YPR183W_COP_coated [cytoplasm] => H+ [cytoplasm] + phosphate [cytoplasm] + GDP [cytoplasm] + YPR183W [Golgi]

8005. YPR183W mature GLER COPI formation Arf1p Gea1p Gea2p Rer1p Erd2p Cop1p Sec26p Sec27p Sec21p Ret2p Sec28p Ret3p
   2 H2O [cytoplasm] + 2 GTP [cytoplasm] + YPR183W_mature [Golgi] => 2 H+ [cytoplasm] + 2 phosphate [cytoplasm] + 2 GDP [cytoplasm] + YPR183W_mature_COPI_G1 [cytoplasm]

8006. YPR183W mature GLER COPI uncoating and fission Rer1p Ret2p Cop1p Sec27p Sec21p Bet1p
   YPR183W_mature_COPI_G1 [cytoplasm] => YPR183W_mature [endoplasmic reticulum]

8007. YPR183W_mature_GLER3_final demand
   YPR183W_mature [endoplasmic reticulum] => YPR183W_folding [endoplasmic reticulum membrane]

8008. r_0361_complex_formation
   YPR183W_folding [endoplasmic reticulum membrane] => r_0361_complex [cytoplasm]

8009. Importing YPR191W into m
   YPR191W_peptide [cytoplasm] => YPR191W_peptide [mitochondrion]

8010. export YPR191W subunit from m
   YPR191W_subunit [mitochondrion] => YPR191W_subunit [cytoplasm]

8011. YPR192W_Post_translation_PSTA_sec_BIP_NEFS_complex
   8 H2O [cytoplasm] + 8 ATP [cytoplasm] + YPR192W_translocate_3 [cytoplasm] => 8 H+ [cytoplasm] + 8 phosphate [cytoplasm] + 8 ADP [cytoplasm] + YPR192W [endoplasmic reticulum]

8012. YPR192W_ERADM_sec_Sbh1p_Sss1p_Ssh1p_Cdc48p_Ubx2p_Ufd1p_Npl4p_complex
   8 Ubiquitin_for_Transfer [cytoplasm] + YPR192W_misf_G5 [endoplasmic reticulum] => 8 Ubiquitin [cytoplasm] + YPR192W_misf_G6 [cytoplasm]

8013. YPR192W_COPII_common_ERGLA_Sec12p_Sar1p_Sec23p_Sec24p_Erv29p COPII formation
   YPR192W_COP_coated [endoplasmic reticulum] => YPR192W_COP_coated [cytoplasm]

8014. YPR192W_COPII_common_ERGLA_Ypt1p_Uso1p_bug1p_Bet3p_Bet5p_Trs20p_Trs23p_Trs31p_Trs33p COPII fusion
   H2O [cytoplasm] + GTP [cytoplasm] + YPR192W_COP_coated [cytoplasm] => H+ [cytoplasm] + phosphate [cytoplasm] + GDP [cytoplasm] + YPR192W [Golgi]

8015. YPR192W mature GLER COPI formation Arf1p Gea1p Gea2p Rer1p Erd2p Cop1p Sec26p Sec27p Sec21p Ret2p Sec28p Ret3p
   2 H2O [cytoplasm] + 2 GTP [cytoplasm] + YPR192W_mature [Golgi] => 2 H+ [cytoplasm] + 2 phosphate [cytoplasm] + 2 GDP [cytoplasm] + YPR192W_mature_COPI_G1 [cytoplasm]

8016. YPR192W mature GLER COPI uncoating and fission Rer1p Ret2p Cop1p Sec27p Sec21p Bet1p
   YPR192W_mature_COPI_G1 [cytoplasm] => YPR192W_mature [endoplasmic reticulum]

8017. YPR192W_mature_GLER3_final demand
   YPR192W_mature [endoplasmic reticulum] => YPR192W_folding [endoplasmic reticulum membrane]

8018. r_1277_2_fwd_complex_formation
   YPR192W_folding [endoplasmic reticulum membrane] => r_1277_2_fwd_complex [cytoplasm]

8019. r_1277_2_rvs_complex_formation
   YPR192W_folding [endoplasmic reticulum membrane] => r_1277_2_rvs_complex [cytoplasm]

8020. r_2094_2_fwd_complex_formation
   YPR192W_folding [endoplasmic reticulum membrane] => r_2094_2_fwd_complex [cytoplasm]

8021. r_2094_2_rvs_complex_formation
   YPR192W_folding [endoplasmic reticulum membrane] => r_2094_2_rvs_complex [cytoplasm]

8022. r_3526_2_fwd_complex_formation
   YPR192W_folding [endoplasmic reticulum membrane] => r_3526_2_fwd_complex [cytoplasm]

8023. r_3526_2_rvs_complex_formation
   YPR192W_folding [endoplasmic reticulum membrane] => r_3526_2_rvs_complex [cytoplasm]

8024. r_3604_3_fwd_complex_formation
   YPR192W_folding [endoplasmic reticulum membrane] => r_3604_3_fwd_complex [cytoplasm]

8025. r_3604_3_rvs_complex_formation
   YPR192W_folding [endoplasmic reticulum membrane] => r_3604_3_rvs_complex [cytoplasm]

8026. sec_SRPC_complex_formation
   YDL092W_folding [nucleus] + YKL122C_folding [nucleus] + YPR088C_folding [cytoplasm] + YML105C_folding [cytoplasm] + YPL243W_folding [nucleus] + YPL210C_folding [endoplasmic reticulum] => sec_SRPC_complex [endoplasmic reticulum membrane]

8027. sec_Dsk2p_Rad23p_Png1p_Uba1p_complex_formation
   4 YMR276W_folding [nucleus] + YEL037C_folding [cytoplasm] + YPL096W_folding [cytoplasm] + 2 YKL210W_folding [cytoplasm] => sec_Dsk2p_Rad23p_Png1p_Uba1p_complex [cytoplasm]

8028. sec_Dsk2p_Rad23p_Uba1p_complex_formation
   4 YMR276W_folding [nucleus] + YEL037C_folding [cytoplasm] + 2 YKL210W_folding [cytoplasm] => sec_Dsk2p_Rad23p_Uba1p_complex [cytoplasm]

8029. YAL007C Signal peptidase
   H2O [cytoplasm] + YAL007C_translocate_3 [cytoplasm] => YAL007C [endoplasmic reticulum] + YAL007C_sp [endoplasmic reticulum]

8030. YAL007C_export sp to cytosol
   YAL007C_sp [endoplasmic reticulum] => YAL007C_sp [cytoplasm]

8031. YAL007C_ERADM_sec_Sbh1p_Sss1p_Ssh1p_Cdc48p_Ubx2p_Ufd1p_Npl4p_complex
   8 Ubiquitin_for_Transfer [cytoplasm] + YAL007C_misf_G5 [endoplasmic reticulum] => 8 Ubiquitin [cytoplasm] + YAL007C_misf_G6 [cytoplasm]

8032. YAL007C_COPII_common_ERGLA_Sec12p_Sar1p_Sec23p_Sec24p_Erv29p COPII formation
   YAL007C_COP_coated [endoplasmic reticulum] => YAL007C_COP_coated [cytoplasm]

8033. YAL007C_COPII_common_ERGLA_Ypt1p_Uso1p_bug1p_Bet3p_Bet5p_Trs20p_Trs23p_Trs31p_Trs33p COPII fusion
   H2O [cytoplasm] + GTP [cytoplasm] + YAL007C_COP_coated [cytoplasm] => H+ [cytoplasm] + phosphate [cytoplasm] + GDP [cytoplasm] + YAL007C [Golgi]

8034. YAL007C mature GLER COPI formation Arf1p Gea1p Gea2p Rer1p Erd2p Cop1p Sec26p Sec27p Sec21p Ret2p Sec28p Ret3p
   2 H2O [cytoplasm] + 2 GTP [cytoplasm] + YAL007C_mature [Golgi] => 2 H+ [cytoplasm] + 2 phosphate [cytoplasm] + 2 GDP [cytoplasm] + YAL007C_mature_COPI_G1 [cytoplasm]

8035. YAL007C mature GLER COPI uncoating and fission Rer1p Ret2p Cop1p Sec27p Sec21p Bet1p
   YAL007C_mature_COPI_G1 [cytoplasm] => YAL007C_mature [endoplasmic reticulum]

8036. YAL007C_mature_GLER3_final demand
   YAL007C_mature [endoplasmic reticulum] => YAL007C_folding [endoplasmic reticulum membrane]

8037. YAR002C_A Signal peptidase
   H2O [cytoplasm] + YAR002C_A_translocate_3 [cytoplasm] => YAR002C_A [endoplasmic reticulum] + YAR002C_A_sp [endoplasmic reticulum]

8038. YAR002C_A_export sp to cytosol
   YAR002C_A_sp [endoplasmic reticulum] => YAR002C_A_sp [cytoplasm]

8039. YAR002C_A_ERADM_sec_Sbh1p_Sss1p_Ssh1p_Cdc48p_Ubx2p_Ufd1p_Npl4p_complex
   8 Ubiquitin_for_Transfer [cytoplasm] + YAR002C_A_misf_G5 [endoplasmic reticulum] => 8 Ubiquitin [cytoplasm] + YAR002C_A_misf_G6 [cytoplasm]

8040. YAR002C_A_COPII_common_ERGLA_Sec12p_Sar1p_Sec23p_Sec24p_Erv29p COPII formation
   YAR002C_A_COP_coated [endoplasmic reticulum] => YAR002C_A_COP_coated [cytoplasm]

8041. YAR002C_A_COPII_common_ERGLA_Ypt1p_Uso1p_bug1p_Bet3p_Bet5p_Trs20p_Trs23p_Trs31p_Trs33p COPII fusion
   H2O [cytoplasm] + GTP [cytoplasm] + YAR002C_A_COP_coated [cytoplasm] => H+ [cytoplasm] + phosphate [cytoplasm] + GDP [cytoplasm] + YAR002C_A [Golgi]

8042. YAR002C A mature GLER COPI formation Arf1p Gea1p Gea2p Rer1p Erd2p Cop1p Sec26p Sec27p Sec21p Ret2p Sec28p Ret3p
   2 H2O [cytoplasm] + 2 GTP [cytoplasm] + YAR002C_A_mature [Golgi] => 2 H+ [cytoplasm] + 2 phosphate [cytoplasm] + 2 GDP [cytoplasm] + YAR002C_A_mature_COPI_G1 [cytoplasm]

8043. YAR002C A mature GLER COPI uncoating and fission Rer1p Ret2p Cop1p Sec27p Sec21p Bet1p
   YAR002C_A_mature_COPI_G1 [cytoplasm] => YAR002C_A_mature [endoplasmic reticulum]

8044. YAR002C_A_mature_GLER3_final demand
   YAR002C_A_mature [endoplasmic reticulum] => YAR002C_A_folding [endoplasmic reticulum membrane]

8045. YBL040C_Post_translation_PSTA_sec_BIP_NEFS_complex
   6 H2O [cytoplasm] + 6 ATP [cytoplasm] + YBL040C_translocate_3 [cytoplasm] => 6 H+ [cytoplasm] + 6 phosphate [cytoplasm] + 6 ADP [cytoplasm] + YBL040C [endoplasmic reticulum]

8046. YBL040C_ERADM_sec_Sbh1p_Sss1p_Ssh1p_Cdc48p_Ubx2p_Ufd1p_Npl4p_complex
   8 Ubiquitin_for_Transfer [cytoplasm] + YBL040C_misf_G5 [endoplasmic reticulum] => 8 Ubiquitin [cytoplasm] + YBL040C_misf_G6 [cytoplasm]

8047. YBL040C_COPII_common_ERGLA_Sec12p_Sar1p_Sec23p_Sec24p_Erv29p COPII formation
   YBL040C_COP_coated [endoplasmic reticulum] => YBL040C_COP_coated [cytoplasm]

8048. YBL040C_COPII_common_ERGLA_Ypt1p_Uso1p_bug1p_Bet3p_Bet5p_Trs20p_Trs23p_Trs31p_Trs33p COPII fusion
   H2O [cytoplasm] + GTP [cytoplasm] + YBL040C_COP_coated [cytoplasm] => H+ [cytoplasm] + phosphate [cytoplasm] + GDP [cytoplasm] + YBL040C [Golgi]

8049. YBL040C mature GLER COPI formation Arf1p Gea1p Gea2p Rer1p Erd2p Cop1p Sec26p Sec27p Sec21p Ret2p Sec28p Ret3p
   2 H2O [cytoplasm] + 2 GTP [cytoplasm] + YBL040C_mature [Golgi] => 2 H+ [cytoplasm] + 2 phosphate [cytoplasm] + 2 GDP [cytoplasm] + YBL040C_mature_COPI_G1 [cytoplasm]

8050. YBL040C mature GLER COPI uncoating and fission Rer1p Ret2p Cop1p Sec27p Sec21p Bet1p
   YBL040C_mature_COPI_G1 [cytoplasm] => YBL040C_mature [endoplasmic reticulum]

8051. YBL040C_mature_GLER3_final demand
   YBL040C_mature [endoplasmic reticulum] => YBL040C_folding [endoplasmic reticulum membrane]

8052. YBL050W_Post_translation_PSTA_sec_BIP_NEFS_complex
   7 H2O [cytoplasm] + 7 ATP [cytoplasm] + YBL050W_translocate_3 [cytoplasm] => 7 H+ [cytoplasm] + 7 phosphate [cytoplasm] + 7 ADP [cytoplasm] + YBL050W [endoplasmic reticulum]

8053. YBL050W_Survaliancecplx formation of misfoled protein_Yos9p_Hrd1p_Hrd3p
   8 Ubiquitin_for_Transfer [cytoplasm] + YBL050W_misf_G5 [endoplasmic reticulum] => 8 Ubiquitin [cytoplasm] + YBL050W_misf_G6 [cytoplasm]

8054. YBL050W_COPII_common_ERGLA_Sec12p_Sar1p_Sec23p_Sec24p_Erv29p COPII formation
   YBL050W_COP_coated [endoplasmic reticulum] => YBL050W_COP_coated [cytoplasm]

8055. YBL050W_COPII_common_ERGLA_Ypt1p_Uso1p_bug1p_Bet3p_Bet5p_Trs20p_Trs23p_Trs31p_Trs33p COPII fusion
   H2O [cytoplasm] + GTP [cytoplasm] + YBL050W_COP_coated [cytoplasm] => H+ [cytoplasm] + phosphate [cytoplasm] + GDP [cytoplasm] + YBL050W [Golgi]

8056. YBL050W mature CPYI Gga1p Gga2p Arf1p Apl4p Apl2p Apm1p Aps1p Chc1p Clc1p Pep12p Vps45p Vps5p Swa2p
   4 H2O [cytoplasm] + 4 GTP [cytoplasm] + YBL050W_mature [Golgi] => 4 H+ [cytoplasm] + 4 phosphate [cytoplasm] + 4 GDP [cytoplasm] + YBL050W_mature_CPY_G1 [vacuole]

8057. YBL050W mature CPYII Vps4p Vps27p Apl6p Aps3p Apm3p Apl5p Vam3p
   H2O [cytoplasm] + ATP [cytoplasm] + YBL050W_mature_CPY_G1 [vacuole] => H+ [cytoplasm] + phosphate [cytoplasm] + ADP [cytoplasm] + YBL050W_folding [vacuole]

8058. sec_Sec13p_Sec31p_Sec16p_Sed4p_Sec5p_Sec17p_complex_formation
   2 YLR208W_folding [cytoplasm] + 2 YDL195W_folding [cytoplasm] + 2 YPL085W_folding [endoplasmic reticulum membrane] + YCR067C_folding [endoplasmic reticulum membrane] + YDR166C_folding [cytoplasm] + YBL050W_folding [vacuole] => sec_Sec13p_Sec31p_Sec16p_Sed4p_Sec5p_Sec17p_complex [endoplasmic reticulum membrane]

8059. YBR015C Signal peptidase
   H2O [cytoplasm] + YBR015C_translocate_3 [cytoplasm] => YBR015C [endoplasmic reticulum] + YBR015C_sp [endoplasmic reticulum]

8060. YBR015C_export sp to cytosol
   YBR015C_sp [endoplasmic reticulum] => YBR015C_sp [cytoplasm]

8061. YBR015C_M9_Survaliancecplx formation of misfoled protein_Yos9p_Hrd1p_Hrd3p
   8 Ubiquitin_for_Transfer [cytoplasm] + YBR015C_M9_misf_G5 [endoplasmic reticulum] => 8 Ubiquitin [cytoplasm] + YBR015C_M9_misf_G6 [cytoplasm]

8062. YBR015C M9 ERAD sec Dsk2p Rad23p Png1p Uba1p complex
   YBR015C_M9_misf_G6 [cytoplasm] => 6 N-acetyl-alpha-D-glucosamine 1-phosphate [cytoplasm] + 21 D-mannose [endoplasmic reticulum] + YBR015C_misfolding [cytoplasm]

8063. YBR015C_M8_COPII_common_ERGLA_Sec12p_Sar1p_Sec23p_Sec24p_Erv29p COPII formation
   YBR015C_M8_COP_coated [endoplasmic reticulum] => YBR015C_M8_COP_coated [cytoplasm]

8064. YBR015C_M8_COPII_common_ERGLA_Ypt1p_Uso1p_bug1p_Bet3p_Bet5p_Trs20p_Trs23p_Trs31p_Trs33p COPII fusion
   H2O [cytoplasm] + GTP [cytoplasm] + YBR015C_M8_COP_coated [cytoplasm] => H+ [cytoplasm] + phosphate [cytoplasm] + GDP [cytoplasm] + YBR015C_M8 [Golgi]

8065. YBR015C M8 GNG G4 mature transportFromGolgiToOthercompartment
   YBR015C_M8_GNG_G4_mature [Golgi] => YBR015C_folding [Golgi membrane]

8066. sec_Mnn1p_Mnn2p_Mnn5p_complex_formation
   YER001W_folding [Golgi membrane] + YBR015C_folding [Golgi membrane] + YJL186W_folding [Golgi] => sec_Mnn1p_Mnn2p_Mnn5p_complex [Golgi membrane]

8067. YBR170C_Post_translation_PSTA_sec_BIP_NEFS_complex
   15 H2O [cytoplasm] + 15 ATP [cytoplasm] + YBR170C_translocate_3 [cytoplasm] => 15 H+ [cytoplasm] + 15 phosphate [cytoplasm] + 15 ADP [cytoplasm] + YBR170C [endoplasmic reticulum]

8068. YBR170C_Survaliancecplx formation of misfoled protein_Yos9p_Hrd1p_Hrd3p
   8 Ubiquitin_for_Transfer [cytoplasm] + YBR170C_misf_G5 [endoplasmic reticulum] => 8 Ubiquitin [cytoplasm] + YBR170C_misf_G6 [cytoplasm]

8069. YBR170C_COPII_common_ERGLA_Sec12p_Sar1p_Sec23p_Sec24p_Erv29p COPII formation
   YBR170C_COP_coated [endoplasmic reticulum] => YBR170C_COP_coated [cytoplasm]

8070. YBR170C_COPII_common_ERGLA_Ypt1p_Uso1p_bug1p_Bet3p_Bet5p_Trs20p_Trs23p_Trs31p_Trs33p COPII fusion
   H2O [cytoplasm] + GTP [cytoplasm] + YBR170C_COP_coated [cytoplasm] => H+ [cytoplasm] + phosphate [cytoplasm] + GDP [cytoplasm] + YBR170C [Golgi]

8071. YBR170C mature GLER COPI formation Arf1p Gea1p Gea2p Rer1p Erd2p Cop1p Sec26p Sec27p Sec21p Ret2p Sec28p Ret3p
   2 H2O [cytoplasm] + 2 GTP [cytoplasm] + YBR170C_mature [Golgi] => 2 H+ [cytoplasm] + 2 phosphate [cytoplasm] + 2 GDP [cytoplasm] + YBR170C_mature_COPI_G1 [cytoplasm]

8072. YBR170C mature GLER COPI uncoating and fission Rer1p Ret2p Cop1p Sec27p Sec21p Bet1p
   YBR170C_mature_COPI_G1 [cytoplasm] => YBR170C_mature [endoplasmic reticulum]

8073. YBR171W Signal peptidase
   H2O [cytoplasm] + YBR171W_translocate_3 [cytoplasm] => YBR171W [endoplasmic reticulum] + YBR171W_sp [endoplasmic reticulum]

8074. YBR171W_export sp to cytosol
   YBR171W_sp [endoplasmic reticulum] => YBR171W_sp [cytoplasm]

8075. YBR171W M9 ERADM sec Sbh1p Sss1p Ssh1p Cdc48p Ubx2p Ufd1p Npl4p complex
   8 Ubiquitin_for_Transfer [cytoplasm] + YBR171W_M9_misf_G5 [endoplasmic reticulum] => 8 Ubiquitin [cytoplasm] + YBR171W_M9_misf_G6 [cytoplasm]

8076. YBR171W M9 ERAD sec Dsk2p Rad23p Png1p Uba1p complex
   YBR171W_M9_misf_G6 [cytoplasm] => 4 N-acetyl-alpha-D-glucosamine 1-phosphate [cytoplasm] + 14 D-mannose [endoplasmic reticulum] + YBR171W_misfolding [cytoplasm]

8077. YBR171W_M8_COPII_common_ERGLA_Sec12p_Sar1p_Sec23p_Sec24p_Erv29p COPII formation
   YBR171W_M8_COP_coated [endoplasmic reticulum] => YBR171W_M8_COP_coated [cytoplasm]

8078. YBR171W_M8_COPII_common_ERGLA_Ypt1p_Uso1p_bug1p_Bet3p_Bet5p_Trs20p_Trs23p_Trs31p_Trs33p COPII fusion
   H2O [cytoplasm] + GTP [cytoplasm] + YBR171W_M8_COP_coated [cytoplasm] => H+ [cytoplasm] + phosphate [cytoplasm] + GDP [cytoplasm] + YBR171W_M8 [Golgi]

8079. YBR171W M8 GNG G4 mature GLER COPI formation Arf1p Gea1p Gea2p Rer1p Erd2p Cop1p Sec26p Sec27p Sec21p Ret2p Sec28p Ret3p
   2 H2O [cytoplasm] + 2 GTP [cytoplasm] + YBR171W_M8_GNG_G4_mature [Golgi] => 2 H+ [cytoplasm] + 2 phosphate [cytoplasm] + 2 GDP [cytoplasm] + YBR171W_M8_GNG_G4_mature_COPI_G1 [cytoplasm]

8080. YBR171W M8 GNG G4 mature GLER COPI uncoating and fission Rer1p Ret2p Cop1p Sec27p Sec21p Bet1p
   YBR171W_M8_GNG_G4_mature_COPI_G1 [cytoplasm] => YBR171W_mature [endoplasmic reticulum]

8081. YBR171W_M8_GNG_G4_mature_GLER3_final demand
   YBR171W_mature [endoplasmic reticulum] => YBR171W_folding [endoplasmic reticulum membrane]

8082. sec_SEC61SEC63C_complex_formation
   YER087C_B_folding [endoplasmic reticulum membrane] + YLR378C_folding [endoplasmic reticulum membrane] + YDR086C_folding [endoplasmic reticulum membrane] + YBR171W_folding [endoplasmic reticulum membrane] + YOR254C_folding [endoplasmic reticulum membrane] + YLR292C_folding [cytoplasm] + YPL094C_folding [endoplasmic reticulum membrane] => sec_SEC61SEC63C_complex [endoplasmic reticulum membrane]

8083. YBR201W Signal peptidase
   H2O [cytoplasm] + YBR201W_translocate_3 [cytoplasm] => YBR201W [endoplasmic reticulum] + YBR201W_sp [endoplasmic reticulum]

8084. YBR201W_export sp to cytosol
   YBR201W_sp [endoplasmic reticulum] => YBR201W_sp [cytoplasm]

8085. YBR201W_ERADM_sec_Sbh1p_Sss1p_Ssh1p_Cdc48p_Ubx2p_Ufd1p_Npl4p_complex
   8 Ubiquitin_for_Transfer [cytoplasm] + YBR201W_misf_G5 [endoplasmic reticulum] => 8 Ubiquitin [cytoplasm] + YBR201W_misf_G6 [cytoplasm]

8086. YBR201W_COPII_common_ERGLA_Sec12p_Sar1p_Sec23p_Sec24p_Erv29p COPII formation
   YBR201W_COP_coated [endoplasmic reticulum] => YBR201W_COP_coated [cytoplasm]

8087. YBR201W_COPII_common_ERGLA_Ypt1p_Uso1p_bug1p_Bet3p_Bet5p_Trs20p_Trs23p_Trs31p_Trs33p COPII fusion
   H2O [cytoplasm] + GTP [cytoplasm] + YBR201W_COP_coated [cytoplasm] => H+ [cytoplasm] + phosphate [cytoplasm] + GDP [cytoplasm] + YBR201W [Golgi]

8088. YBR201W mature GLER COPI formation Arf1p Gea1p Gea2p Rer1p Erd2p Cop1p Sec26p Sec27p Sec21p Ret2p Sec28p Ret3p
   2 H2O [cytoplasm] + 2 GTP [cytoplasm] + YBR201W_mature [Golgi] => 2 H+ [cytoplasm] + 2 phosphate [cytoplasm] + 2 GDP [cytoplasm] + YBR201W_mature_COPI_G1 [cytoplasm]

8089. YBR201W mature GLER COPI uncoating and fission Rer1p Ret2p Cop1p Sec27p Sec21p Bet1p
   YBR201W_mature_COPI_G1 [cytoplasm] => YBR201W_mature [endoplasmic reticulum]

8090. YBR201W_mature_GLER3_final demand
   YBR201W_mature [endoplasmic reticulum] => YBR201W_folding [endoplasmic reticulum membrane]

8091. YBR254C_Post_translation_PSTA_sec_BIP_NEFS_complex
   4 H2O [cytoplasm] + 4 ATP [cytoplasm] + YBR254C_translocate_3 [cytoplasm] => 4 H+ [cytoplasm] + 4 phosphate [cytoplasm] + 4 ADP [cytoplasm] + YBR254C [endoplasmic reticulum]

8092. YBR254C_Survaliancecplx formation of misfoled protein_Yos9p_Hrd1p_Hrd3p
   8 Ubiquitin_for_Transfer [cytoplasm] + YBR254C_misf_G5 [endoplasmic reticulum] => 8 Ubiquitin [cytoplasm] + YBR254C_misf_G6 [cytoplasm]

8093. YBR254C_COPII_common_ERGLA_Sec12p_Sar1p_Sec23p_Sec24p_Erv29p COPII formation
   YBR254C_COP_coated [endoplasmic reticulum] => YBR254C_COP_coated [cytoplasm]

8094. YBR254C_COPII_common_ERGLA_Ypt1p_Uso1p_bug1p_Bet3p_Bet5p_Trs20p_Trs23p_Trs31p_Trs33p COPII fusion
   H2O [cytoplasm] + GTP [cytoplasm] + YBR254C_COP_coated [cytoplasm] => H+ [cytoplasm] + phosphate [cytoplasm] + GDP [cytoplasm] + YBR254C [Golgi]

8095. YBR283C_Post_translation_PSTA_sec_BIP_NEFS_complex
   12 H2O [cytoplasm] + 12 ATP [cytoplasm] + YBR283C_translocate_3 [cytoplasm] => 12 H+ [cytoplasm] + 12 phosphate [cytoplasm] + 12 ADP [cytoplasm] + YBR283C [endoplasmic reticulum]

8096. YBR283C_ERADM_sec_Sbh1p_Sss1p_Ssh1p_Cdc48p_Ubx2p_Ufd1p_Npl4p_complex
   8 Ubiquitin_for_Transfer [cytoplasm] + YBR283C_misf_G5 [endoplasmic reticulum] => 8 Ubiquitin [cytoplasm] + YBR283C_misf_G6 [cytoplasm]

8097. YBR283C_COPII_common_ERGLA_Sec12p_Sar1p_Sec23p_Sec24p_Erv29p COPII formation
   YBR283C_COP_coated [endoplasmic reticulum] => YBR283C_COP_coated [cytoplasm]

8098. YBR283C_COPII_common_ERGLA_Ypt1p_Uso1p_bug1p_Bet3p_Bet5p_Trs20p_Trs23p_Trs31p_Trs33p COPII fusion
   H2O [cytoplasm] + GTP [cytoplasm] + YBR283C_COP_coated [cytoplasm] => H+ [cytoplasm] + phosphate [cytoplasm] + GDP [cytoplasm] + YBR283C [Golgi]

8099. YBR283C mature GLER COPI formation Arf1p Gea1p Gea2p Rer1p Erd2p Cop1p Sec26p Sec27p Sec21p Ret2p Sec28p Ret3p
   2 H2O [cytoplasm] + 2 GTP [cytoplasm] + YBR283C_mature [Golgi] => 2 H+ [cytoplasm] + 2 phosphate [cytoplasm] + 2 GDP [cytoplasm] + YBR283C_mature_COPI_G1 [cytoplasm]

8100. YBR283C mature GLER COPI uncoating and fission Rer1p Ret2p Cop1p Sec27p Sec21p Bet1p
   YBR283C_mature_COPI_G1 [cytoplasm] => YBR283C_mature [endoplasmic reticulum]

8101. YBR283C_mature_GLER3_final demand
   YBR283C_mature [endoplasmic reticulum] => YBR283C_folding [endoplasmic reticulum membrane]

8102. sec_Sbh1p_Sss1p_Ssh1p_Cdc48p_Ubx2p_Ufd1p_Npl4p_complex_formation
   YER087C_B_folding [endoplasmic reticulum membrane] + YDR086C_folding [endoplasmic reticulum membrane] + YBR283C_folding [endoplasmic reticulum membrane] + 6 YDL126C_folding [endoplasmic reticulum] + YGR048W_folding [endoplasmic reticulum membrane] + YBR170C_folding [endoplasmic reticulum] + YML013W_folding [endoplasmic reticulum membrane] => sec_Sbh1p_Sss1p_Ssh1p_Cdc48p_Ubx2p_Ufd1p_Npl4p_complex [endoplasmic reticulum membrane]

8103. YCL001W_Post_translation_PSTA_sec_BIP_NEFS_complex
   5 H2O [cytoplasm] + 5 ATP [cytoplasm] + YCL001W_translocate_3 [cytoplasm] => 5 H+ [cytoplasm] + 5 phosphate [cytoplasm] + 5 ADP [cytoplasm] + YCL001W [endoplasmic reticulum]

8104. YCL001W_Survaliancecplx formation of misfoled protein_Yos9p_Hrd1p_Hrd3p
   8 Ubiquitin_for_Transfer [cytoplasm] + YCL001W_misf_G5 [endoplasmic reticulum] => 8 Ubiquitin [cytoplasm] + YCL001W_misf_G6 [cytoplasm]

8105. YCL001W_COPII_common_ERGLA_Sec12p_Sar1p_Sec23p_Sec24p_Erv29p COPII formation
   YCL001W_COP_coated [endoplasmic reticulum] => YCL001W_COP_coated [cytoplasm]

8106. YCL001W_COPII_common_ERGLA_Ypt1p_Uso1p_bug1p_Bet3p_Bet5p_Trs20p_Trs23p_Trs31p_Trs33p COPII fusion
   H2O [cytoplasm] + GTP [cytoplasm] + YCL001W_COP_coated [cytoplasm] => H+ [cytoplasm] + phosphate [cytoplasm] + GDP [cytoplasm] + YCL001W [Golgi]

8107. YCL001W mature transportFromGolgiToOthercompartment
   YCL001W_mature [Golgi] => YCL001W_folding [Golgi membrane]

8108. sec_Rer1p_Ret2p_Cop1p_Sec27p_Sec21p_Bet1p_complex_formation
   YIL004C_folding [endoplasmic reticulum membrane] + YDL145C_folding [Golgi membrane] + YGL137W_folding [Golgi] + 4 YFR051C_folding [Golgi] + YCL001W_folding [Golgi membrane] + YNL287W_folding [Golgi membrane] => sec_Rer1p_Ret2p_Cop1p_Sec27p_Sec21p_Bet1p_complex [Golgi membrane]

8109. YCR017C Signal peptidase
   H2O [cytoplasm] + YCR017C_translocate_3 [cytoplasm] => YCR017C [endoplasmic reticulum] + YCR017C_sp [endoplasmic reticulum]

8110. YCR017C_export sp to cytosol
   YCR017C_sp [endoplasmic reticulum] => YCR017C_sp [cytoplasm]

8111. YCR017C_GPI_removes the acyl chain from the inositol_Bst1p
   YCR017C_GPI_G1 [endoplasmic reticulum] => palmitate [endoplasmic reticulum membrane] + YCR017C_GPI_G2 [endoplasmic reticulum]

8112. YCR017C GPI G6 M9 ERADM sec Sbh1p Sss1p Ssh1p Cdc48p Ubx2p Ufd1p Npl4p complex
   8 Ubiquitin_for_Transfer [cytoplasm] + YCR017C_GPI_G6_M9_misf_G5 [endoplasmic reticulum] => 8 Ubiquitin [cytoplasm] + YCR017C_GPI_G6_M9_misf_G6 [cytoplasm]

8113. YCR017C GPI G6 M9 ERAD sec Dsk2p Rad23p Png1p Uba1p complex
   YCR017C_GPI_G6_M9_misf_G6 [cytoplasm] => 10 N-acetyl-alpha-D-glucosamine 1-phosphate [cytoplasm] + 35 D-mannose [endoplasmic reticulum] + YCR017C_misfolding [cytoplasm]

8114. YCR017C_GPI_G6_M8_COPII_GPI_ERGLB_Sec13p_Sec31p_Sec16p_Sed4p_Sec5p_Sec17p COPII formation
   YCR017C_GPI_G6_M8_GPI_G1_COP [endoplasmic reticulum] => YCR017C_GPI_G6_M8_GPI_G2_COP [cytoplasm]

8115. YCR017C_GPI_G6_M8_COPII_GPI_ERGLB_Ypt1p_Uso1p_bug1p_Bet3p_Bet5p_Trs20p_Trs23p_Trs31p_Trs33p COPII fusion
   H2O [cytoplasm] + GTP [cytoplasm] + YCR017C_GPI_G6_M8_GPI_G2_COP [cytoplasm] => H+ [cytoplasm] + phosphate [cytoplasm] + GDP [cytoplasm] + YCR017C_GPI_G6_M8 [Golgi]

8116. YCR017C GPI G6 M8 GNG G4 mature GLER COPI formation Arf1p Gea1p Gea2p Rer1p Erd2p Cop1p Sec26p Sec27p Sec21p Ret2p Sec28p Ret3p
   2 H2O [cytoplasm] + 2 GTP [cytoplasm] + YCR017C_GPI_G6_M8_GNG_G4_mature [Golgi] => 2 H+ [cytoplasm] + 2 phosphate [cytoplasm] + 2 GDP [cytoplasm] + YCR017C_GPI_G6_M8_GNG_G4_mature_COPI_G1 [cytoplasm]

8117. YCR017C GPI G6 M8 GNG G4 mature GLER COPI uncoating and fission Rer1p Ret2p Cop1p Sec27p Sec21p Bet1p
   YCR017C_GPI_G6_M8_GNG_G4_mature_COPI_G1 [cytoplasm] => YCR017C_mature [endoplasmic reticulum]

8118. YCR017C_GPI_G6_M8_GNG_G4_mature_GLER3_final demand
   YCR017C_mature [endoplasmic reticulum] => YCR017C_folding [endoplasmic reticulum membrane]

Subsystem: Transport